A KEGG organism pathway
Organism: Salmonella enterica subsp. enterica serovar Typhimurium 798 (Prokaryotes > Bacteria > Enterobacteria > Salmonella)
Derived from the reference map by orthology, which does not show that the pathway is active here.

[Reactions]
- L-Glutamate => L-Glutamyl 5-phosphate. ATP + L-Glutamate <=> ADP + L-Glutamyl 5-phosphate (R00239, EC 2.7.2.11). Catalysed by glutamate 5-kinase: proB (UMN798_0354).
- L-Glutamyl 5-phosphate => L-Glutamate 5-semialdehyde. L-Glutamate 5-semialdehyde + Orthophosphate + NADP+ <=> L-Glutamyl 5-phosphate + NADPH + H+ (R03313, EC 1.2.1.41). Catalysed by glutamate-5-semialdehyde dehydrogenase: proA (UMN798_0355).

Name of this pathway: Carbapenem biosynthesis - Salmonella enterica subsp. enterica serovar Typhimurium 798
KEGG pathway sef00332
Class: Metabolism > Biosynthesis of other secondary metabolites
